Pathway: Microbial metabolism in diverse environments - Limnobacter profundi (part 2 of 2)
KEGG pathway limn01120
Organism: Limnobacter profundi (Prokaryotes > Bacteria > Betaproteobacteria > Limnobacter)
Genes are placed on KEGG's reference pathway by orthology. The organism may not use every step.

Further reactions
Acetaldehyde <=> Acetate. Acetaldehyde + NADP+ + H2O <=> Acetate + NADPH + H+ (R00711, EC 1.2.1.-). Catalysed by aldehyde dehydrogenase: HKT17_04245.
Glycolate <=> Glyoxylate. Glycolate + Oxygen <=> Glyoxylate + Hydrogen peroxide (R00475, EC 1.1.3.15). Catalysed by glycolate dehydrogenase FAD-linked subunit: HKT17_12465; glycolate dehydrogenase FAD-binding subunit: glcE (HKT17_12470); glycolate dehydrogenase iron-sulfur subunit: glcF (HKT17_12475).
Glycolate <=> Glyoxylate. Glycolate + Acceptor <=> Glyoxylate + Reduced acceptor (R00476, EC 1.1.99.14). Catalysed by glycolate dehydrogenase FAD-linked subunit: HKT17_12465; glycolate dehydrogenase FAD-binding subunit: glcE; glycolate dehydrogenase iron-sulfur subunit: glcF.
Glycolate <=> Glyoxylate. Glycolate + NAD+ <=> Glyoxylate + NADH + H+ (R00717, EC 1.1.1.29). Catalysed by glycerate dehydrogenase: HKT17_02580.
(S)-Malate <=> Glyoxylate. (S)-Malate + CoA <=> Acetyl-CoA + H2O + Glyoxylate (R00472, EC 2.3.3.9). Catalysed by malate synthase: HKT17_09995.
Pyruvate <=> Phosphoenolpyruvate. ATP + Pyruvate <=> ADP + Phosphoenolpyruvate (R00200, EC 2.7.1.40). Catalysed by pyruvate kinase: pyk (HKT17_11655).
Pyruvate <=> Acetyl-CoA. Pyruvate + CoA + NAD+ <=> Acetyl-CoA + CO2 + NADH + H+ (R00209, EC 1.2.1.104). Catalysed by pyruvate dehydrogenase E1 component: aceE (HKT17_06370); dihydrolipoyl dehydrogenase: lpdA (HKT17_06380), lpdA (HKT17_09110); pyruvate dehydrogenase E2 component (dihydrolipoyllysine-residue acetyltransferase): aceF (HKT17_06375).
Succinate semialdehyde <=> Succinate. Succinate semialdehyde + NAD+ + H2O <=> Succinate + NADH + H+ (R00713, EC 1.2.1.16). Catalysed by succinate-semialdehyde dehydrogenase / glutarate-semialdehyde dehydrogenase: HKT17_11690, HKT17_12280.
Succinate semialdehyde <=> Succinate. Succinate semialdehyde + NADP+ + H2O <=> Succinate + NADPH + H+ (R00714, EC 1.2.1.16, 1.2.1.79). Catalysed by succinate-semialdehyde dehydrogenase / glutarate-semialdehyde dehydrogenase: HKT17_11690, HKT17_12280.
Oxaloacetate <=> Phosphoenolpyruvate. GTP + Oxaloacetate <=> GDP + Phosphoenolpyruvate + CO2 (R00431, EC 4.1.1.32). Catalysed by phosphoenolpyruvate carboxykinase (GTP): HKT17_15395.
Oxaloacetate <=> Phosphoenolpyruvate. ITP + Oxaloacetate <=> IDP + Phosphoenolpyruvate + CO2 (R00726, EC 4.1.1.32). Catalysed by phosphoenolpyruvate carboxykinase (GTP): HKT17_15395.
L-Glutamate <=> L-Glutamine. 2 L-Glutamate + NADP+ <=> L-Glutamine + 2-Oxoglutarate + NADPH + H+ (R00114, EC 1.4.1.13). Catalysed by glutamate synthase (NADPH) large chain: HKT17_02055; glutamate synthase (NADPH) small chain: HKT17_02060.
2-Oxoglutarate <=> Succinyl-CoA. 2-Oxoglutarate + CoA + NAD+ <=> Succinyl-CoA + CO2 + NADH + H+ (R08549, EC 1.2.1.105). Catalysed by 2-oxoglutarate dehydrogenase E1 component: HKT17_09120; dihydrolipoyl dehydrogenase: lpdA; 2-oxoglutarate dehydrogenase E2 component (dihydrolipoamide succinyltransferase): odhB (HKT17_09115).
L-Glutamate <=> L-Glutamyl-tRNA(Glu). tRNA(Glu) + L-Glutamate + ATP <=> L-Glutamyl-tRNA(Glu) + Diphosphate + AMP (R05578, EC 6.1.1.17). Catalysed by glutamyl-tRNA synthetase: gltX (HKT17_05515).
L-Glutamyl-tRNA(Glu) <=> (S)-4-Amino-5-oxopentanoate. L-Glutamyl-tRNA(Glu) + NADPH + H+ <=> (S)-4-Amino-5-oxopentanoate + tRNA(Glu) + NADP+ (R04109, EC 1.2.1.70). Catalysed by glutamyl-tRNA reductase: HKT17_13430.
(S)-4-Amino-5-oxopentanoate <=> 5-Aminolevulinate. 5-Aminolevulinate <=> (S)-4-Amino-5-oxopentanoate (R02272, EC 5.4.3.8). Catalysed by glutamate-1-semialdehyde 2,1-aminomutase: hemL (HKT17_02825), HKT17_08350.
5-Aminolevulinate <=> Porphobilinogen. 2 5-Aminolevulinate <=> Porphobilinogen + 2 H2O (R00036, EC 4.2.1.24). Catalysed by porphobilinogen synthase: hemB (HKT17_01965).
Porphobilinogen <=> Hydroxymethylbilane. 4 Porphobilinogen + H2O <=> Hydroxymethylbilane + 4 Ammonia (R00084, EC 2.5.1.61). Catalysed by hydroxymethylbilane synthase: hemC (HKT17_08025).
Hydroxymethylbilane <=> Uroporphyrinogen III. Hydroxymethylbilane <=> Uroporphyrinogen III + H2O (R03165, EC 4.2.1.75). Catalysed by uroporphyrinogen III methyltransferase / synthase: HKT17_08020.
Uroporphyrinogen III <=> Precorrin 2. 2 S-Adenosyl-L-methionine + Uroporphyrinogen III <=> 2 S-Adenosyl-L-homocysteine + Precorrin 2 (R03194, EC 2.1.1.107). Catalysed by uroporphyrin-III C-methyltransferase: cobA (HKT17_12180); uroporphyrinogen III methyltransferase / synthase: HKT17_08020.
Isocitrate <=> Glyoxylate. Isocitrate <=> Succinate + Glyoxylate (R00479, EC 4.1.3.1). Catalysed by isocitrate/methylisocitrate lyase: aceA.
D-Ribose 5-phosphate <=> 5-Phospho-alpha-D-ribose 1-diphosphate. ATP + D-Ribose 5-phosphate <=> AMP + 5-Phospho-alpha-D-ribose 1-diphosphate (R01049, EC 2.7.6.1). Catalysed by ribose-phosphate pyrophosphokinase: HKT17_13740.
L-Serine <=> O-Acetyl-L-serine. L-Serine + Acetyl-CoA <=> O-Acetyl-L-serine + CoA (R00586, EC 2.3.1.30). Catalysed by serine O-acetyltransferase: cysE (HKT17_06055).
L-Serine <=> 5,10-Methylenetetrahydromethanopterin. L-Serine + 5,6,7,8-Tetrahydromethanopterin <=> 5,10-Methylenetetrahydromethanopterin + Glycine + H2O (R09099, EC 2.1.2.1). Catalysed by glycine hydroxymethyltransferase: HKT17_11855.
2-Phospho-D-glycerate <=> 3-Phospho-D-glycerate (R01518, EC 5.4.2.11). Catalysed by 2,3-bisphosphoglycerate-dependent phosphoglycerate mutase: gpmA (HKT17_14455); 2,3-bisphosphoglycerate-dependent phosphoglycerate mutase: HKT17_11850.
alpha-D-Glucose 6-phosphate <=> beta-D-Fructose 6-phosphate (R02740, EC 5.3.1.9). Catalysed by glucose-6-phosphate isomerase: HKT17_04125.
4-Hydroxybenzoate <=> Phenol. 4-Hydroxybenzoate <=> Phenol + CO2 (R01238, EC 4.1.1.61). Catalysed by flavin prenyltransferase: HKT17_13450.
Formate <=> CO2. Formate + NAD+ <=> H+ + CO2 + NADH (R00519, EC 1.17.1.9). Catalysed by formate dehydrogenase major subunit: fdhF (HKT17_00195), HKT17_07210; formate dehydrogenase iron-sulfur subunit: HKT17_07215; formate dehydrogenase subunit gamma: HKT17_07225; formate dehydrogenase beta subunit: HKT17_00200.
2,3-Dihydroxytoluene <=> 2-Hydroxy-6-keto-2,4-heptadienoate. 2,3-Dihydroxytoluene + Oxygen <=> 2-Hydroxy-6-keto-2,4-heptadienoate (R04089, EC 1.13.11.2). Catalysed by catechol 2,3-dioxygenase: HKT17_03870.
S-(Hydroxymethyl)glutathione <=> S-Formylglutathione. S-(Hydroxymethyl)glutathione + NAD+ <=> S-Formylglutathione + NADH + H+ (R06983, EC 1.1.1.284). Catalysed by S-(hydroxymethyl)glutathione dehydrogenase / alcohol dehydrogenase: HKT17_11210.
S-Formylglutathione <=> Formate. S-Formylglutathione + H2O <=> Formate + Glutathione (R00527, EC 3.1.2.12). Catalysed by S-formylglutathione hydrolase: fghA (HKT17_11205).
Toluene <=> o-Cresol. Toluene + Oxygen + NADH + H+ <=> o-Cresol + NAD+ + H2O (R03560, EC 1.14.13.243). Catalysed by phenol/toluene 2-monooxygenase (NADH) P3/A3: HKT17_03890; phenol/toluene 2-monooxygenase (NADH) P1/A1: HKT17_03900; phenol/toluene 2-monooxygenase (NADH) P2/A2: HKT17_03895; phenol/toluene 2-monooxygenase (NADH) P4/A4: HKT17_03885; phenol/toluene 2-monooxygenase (NADH) P5/A5: HKT17_03880; phenol/toluene 2-monooxygenase (NADH) P0/A0: HKT17_03905.
o-Cresol <=> 2,3-Dihydroxytoluene. o-Cresol + Oxygen + NADH + H+ <=> 2,3-Dihydroxytoluene + NAD+ + H2O (R03608, EC 1.14.13.243). Catalysed by phenol/toluene 2-monooxygenase (NADH) P3/A3: HKT17_03890; phenol/toluene 2-monooxygenase (NADH) P1/A1: HKT17_03900; phenol/toluene 2-monooxygenase (NADH) P2/A2: HKT17_03895; phenol/toluene 2-monooxygenase (NADH) P4/A4: HKT17_03885; phenol/toluene 2-monooxygenase (NADH) P5/A5: HKT17_03880; phenol/toluene 2-monooxygenase (NADH) P0/A0: HKT17_03905.
L-Aspartate 4-semialdehyde <=> (2S,4S)-4-Hydroxy-2,3,4,5-tetrahydrodipicolinate. L-Aspartate 4-semialdehyde + Pyruvate <=> (2S,4S)-4-Hydroxy-2,3,4,5-tetrahydrodipicolinate + H2O (R10147, EC 4.3.3.7). Catalysed by 4-hydroxy-tetrahydrodipicolinate synthase: HKT17_06005.
Ectoine <=> 5-Hydroxyectoine. Ectoine + 2-Oxoglutarate + Oxygen <=> 5-Hydroxyectoine + Succinate + CO2 (R08050, EC 1.14.11.55). Catalysed by ectoine hydroxylase: HKT17_04675.
3-Hydroxypimeloyl-CoA <=> 3-Oxopimeloyl-CoA. 3-Hydroxypimeloyl-CoA + NAD+ <=> 3-Oxopimeloyl-CoA + NADH + H+ (R05305, EC 1.1.1.35). Catalysed by 3-hydroxyacyl-CoA dehydrogenase / enoyl-CoA hydratase / 3-hydroxybutyryl-CoA epimerase: HKT17_13345; 3-hydroxyacyl-CoA dehydrogenase: HKT17_02275.
3-Oxopimeloyl-CoA <=> Glutaryl-CoA. 3-Oxopimeloyl-CoA + CoA <=> Glutaryl-CoA + Acetyl-CoA (R05586, EC 2.3.1.16). Catalysed by acetyl-CoA acyltransferase: HKT17_02280.
Acrylic acid <=> Acrylamide. Acrylic acid + Ammonia <=> Acrylamide + H2O (R05551, EC 3.5.1.4). Catalysed by amidase: HKT17_07055, HKT17_09245.
Sulfite <=> Sulfate. Sulfite + Oxygen + H2O <=> Sulfate + Hydrogen peroxide (R00533, EC 1.8.3.1). Catalysed by sulfite oxidase: HKT17_03600.
O-Succinyl-L-homoserine + Hydrogen sulfide <=> L-Homocysteine + Succinate (R01288, EC 2.5.1.-). Catalysed by O-succinylhomoserine sulfhydrylase: HKT17_05510.
D-Glucose 1-phosphate <=> UDP-glucose. UTP + D-Glucose 1-phosphate <=> Diphosphate + UDP-glucose (R00289, EC 2.7.7.9). Catalysed by UTP--glucose-1-phosphate uridylyltransferase: galU (HKT17_07875).
UDP-glucose <=> UDP-glucuronate. UDP-glucose + H2O + 2 NAD+ <=> UDP-glucuronate + 2 NADH + 2 H+ (R00286, EC 1.1.1.22). Catalysed by UDPglucose 6-dehydrogenase: HKT17_04510, HKT17_14015, HKT17_14120.
O-Phospho-L-serine <=> L-Serine. O-Phospho-L-serine + H2O <=> L-Serine + Orthophosphate (R00582, EC 3.1.3.3). Catalysed by phosphoserine phosphatase: serB (HKT17_09010).
Ethanol <=> Acetaldehyde. Ethanol + NADP+ <=> Acetaldehyde + NADPH + H+ (R00746, EC 1.1.1.2). Catalysed by alcohol/geraniol dehydrogenase (NADP+): HKT17_09890.
Ethanol <=> Acetaldehyde. Ethanol + NAD+ <=> Acetaldehyde + NADH + H+ (R00754, EC 1.1.1.1). Catalysed by S-(hydroxymethyl)glutathione dehydrogenase / alcohol dehydrogenase: HKT17_11210.
D-Fructose 1-phosphate <=> Glycerone phosphate. D-Fructose 1-phosphate <=> Glycerone phosphate + D-Glyceraldehyde (R02568, EC 4.1.2.13). Catalysed by fructose-bisphosphate aldolase, class II: HKT17_11650.
D-Glucose 1-phosphate <=> alpha-D-Glucose 6-phosphate (R00959, EC 5.4.2.2). Catalysed by phosphomannomutase / phosphoglucomutase: HKT17_02875.
Butanal <=> Butanoyl-CoA. Butanal + CoA + NAD+ <=> Butanoyl-CoA + NADH + H+ (R01172, EC 1.2.1.10, 1.2.1.87). Catalysed by acetaldehyde/propanal dehydrogenase: HKT17_03825.
Pyridoxamine <=> Pyridoxal. Pyridoxamine + H2O + Oxygen <=> Pyridoxal + Ammonia + Hydrogen peroxide (R01710, EC 1.4.3.5). Catalysed by pyridoxamine 5'-phosphate oxidase: HKT17_05270, pdxH (HKT17_12500).
Pyridoxine <=> Pyridoxal. Pyridoxine + Oxygen <=> Pyridoxal + Hydrogen peroxide (R01711, EC 1.4.3.5). Catalysed by pyridoxamine 5'-phosphate oxidase: HKT17_05270, pdxH.
L-Homoserine <=> O-Phospho-L-homoserine. ATP + L-Homoserine <=> ADP + O-Phospho-L-homoserine (R01771, EC 2.7.1.39). Catalysed by homoserine kinase type II: HKT17_10965.
O-Phospho-L-homoserine <=> L-Threonine. O-Phospho-L-homoserine + H2O <=> L-Threonine + Orthophosphate (R01466, EC 4.2.3.1). Catalysed by threonine synthase: HKT17_06275.
L-Homoserine <=> L-Aspartate 4-semialdehyde. L-Homoserine + NAD+ <=> L-Aspartate 4-semialdehyde + NADH + H+ (R01773, EC 1.1.1.3). Catalysed by homoserine dehydrogenase: HKT17_06270.
L-Homoserine <=> L-Aspartate 4-semialdehyde. L-Homoserine + NADP+ <=> L-Aspartate 4-semialdehyde + NADPH + H+ (R01775, EC 1.1.1.3). Catalysed by homoserine dehydrogenase: HKT17_06270.
L-Homoserine <=> O-Succinyl-L-homoserine. Succinyl-CoA + L-Homoserine <=> CoA + O-Succinyl-L-homoserine (R01777, EC 2.3.1.46). Catalysed by homoserine O-acetyltransferase/O-succinyltransferase: HKT17_01120.
LL-2,6-Diaminoheptanedioate <=> meso-2,6-Diaminoheptanedioate (R02735, EC 5.1.1.7). Catalysed by diaminopimelate epimerase: dapF (HKT17_11340).
meso-2,6-Diaminoheptanedioate <=> L-Lysine. meso-2,6-Diaminoheptanedioate <=> L-Lysine + CO2 (R00451, EC 4.1.1.20). Catalysed by diaminopimelate decarboxylase: lysA (HKT17_01990).
2-Carboxy-2,5-dihydro-5-oxofuran-2-acetate <=> 2-Oxo-2,3-dihydrofuran-5-acetate. 2-Carboxy-2,5-dihydro-5-oxofuran-2-acetate <=> 2-Oxo-2,3-dihydrofuran-5-acetate + CO2 (R03470, EC 4.1.1.44). Catalysed by 4-carboxymuconolactone decarboxylase: HKT17_08275.
Geraniol <=> Geranial. Geraniol + NADP+ <=> Geranial + NADPH + H+ (R03581, EC 1.1.1.183). Catalysed by alcohol/geraniol dehydrogenase (NADP+): HKT17_09890.
Geranoyl-CoA <=> 3-(4-Methylpent-3-en-1-yl)pent-2-enedioyl-CoA. ATP + Geranoyl-CoA + HCO3- <=> ADP + Orthophosphate + 3-(4-Methylpent-3-en-1-yl)pent-2-enedioyl-CoA (R03494, EC 6.4.1.5). Catalysed by geranyl-CoA carboxylase alpha subunit: HKT17_00910; geranyl-CoA carboxylase beta subunit: HKT17_00920.
3-Hydroxy-3-(4-methylpent-3-en-1-yl)glutaryl-CoA <=> 7-Methyl-3-oxo-6-octenoyl-CoA. 3-Hydroxy-3-(4-methylpent-3-en-1-yl)glutaryl-CoA <=> 7-Methyl-3-oxo-6-octenoyl-CoA + Acetate (R08090, EC 4.1.3.4). Catalysed by hydroxymethylglutaryl-CoA lyase: HKT17_14570.
7-Methyl-3-oxo-6-octenoyl-CoA <=> 5-Methylhex-4-enoyl-CoA + Acetyl-CoA. 7-Methyl-3-oxo-6-octenoyl-CoA + CoA <=> 5-Methylhex-4-enoyl-CoA + Acetyl-CoA (R08091, EC 2.3.1.16). Catalysed by acetyl-CoA acyltransferase: HKT17_02280.
(2E)-5-Methylhexa-2,4-dienoyl-CoA <=> 3-Hydroxy-5-methylhex-4-enoyl-CoA. (2E)-5-Methylhexa-2,4-dienoyl-CoA + H2O <=> 3-Hydroxy-5-methylhex-4-enoyl-CoA (R08093, EC 4.2.1.17). Catalysed by enoyl-CoA hydratase: HKT17_13065; 3-hydroxyacyl-CoA dehydrogenase / enoyl-CoA hydratase / 3-hydroxybutyryl-CoA epimerase: HKT17_13345.
3-Hydroxy-5-methylhex-4-enoyl-CoA <=> 5-Methyl-3-oxo-4-hexenoyl-CoA. 3-Hydroxy-5-methylhex-4-enoyl-CoA + NAD+ <=> 5-Methyl-3-oxo-4-hexenoyl-CoA + NADH + H+ (R08094, EC 1.1.1.35). Catalysed by 3-hydroxyacyl-CoA dehydrogenase / enoyl-CoA hydratase / 3-hydroxybutyryl-CoA epimerase: HKT17_13345.
5-Methyl-3-oxo-4-hexenoyl-CoA <=> 3-Methylcrotonyl-CoA. 5-Methyl-3-oxo-4-hexenoyl-CoA + CoA <=> 3-Methylcrotonyl-CoA + Acetyl-CoA (R08095, EC 2.3.1.16). Catalysed by acetyl-CoA acyltransferase: HKT17_02280.
O-Phospho-L-serine <=> 3-Phosphonooxypyruvate. O-Phospho-L-serine + 2-Oxoglutarate <=> 3-Phosphonooxypyruvate + L-Glutamate (R04173, EC 2.6.1.52). Catalysed by phosphoserine aminotransferase: serC (HKT17_11135).
2,3,4,5-Tetrahydrodipicolinate <=> (2S,4S)-4-Hydroxy-2,3,4,5-tetrahydrodipicolinate. 2,3,4,5-Tetrahydrodipicolinate + NAD+ + H2O <=> (2S,4S)-4-Hydroxy-2,3,4,5-tetrahydrodipicolinate + NADH + H+ (R04198, EC 1.17.1.8). Catalysed by 4-hydroxy-tetrahydrodipicolinate reductase: dapB (HKT17_09420).
2,3,4,5-Tetrahydrodipicolinate <=> (2S,4S)-4-Hydroxy-2,3,4,5-tetrahydrodipicolinate. 2,3,4,5-Tetrahydrodipicolinate + NADP+ + H2O <=> (2S,4S)-4-Hydroxy-2,3,4,5-tetrahydrodipicolinate + NADPH + H+ (R04199, EC 1.17.1.8). Catalysed by 4-hydroxy-tetrahydrodipicolinate reductase: dapB.
Protoanemonin <=> cis-Acetylacrylate. Protoanemonin + H2O <=> cis-Acetylacrylate (R05510, EC 3.1.1.45). Catalysed by carboxymethylenebutenolidase: HKT17_04055, HKT17_10950.
2,3,4,5-Tetrahydrodipicolinate <=> N-Succinyl-2-L-amino-6-oxoheptanedioate. Succinyl-CoA + 2,3,4,5-Tetrahydrodipicolinate + H2O <=> CoA + N-Succinyl-2-L-amino-6-oxoheptanedioate (R04365, EC 2.3.1.117). Catalysed by 2,3,4,5-tetrahydropyridine-2,6-dicarboxylate N-succinyltransferase: dapD (HKT17_07905).
N-Succinyl-LL-2,6-diaminoheptanedioate <=> N-Succinyl-2-L-amino-6-oxoheptanedioate. N-Succinyl-LL-2,6-diaminoheptanedioate + 2-Oxoglutarate <=> N-Succinyl-2-L-amino-6-oxoheptanedioate + L-Glutamate (R04475, EC 2.6.1.17). Catalysed by acetylornithine/N-succinyldiaminopimelate aminotransferase: HKT17_11390; N-succinyldiaminopimelate aminotransferase: HKT17_07900.
cis-4-Carboxymethylenebut-2-en-4-olide <=> 2-Maleylacetate. cis-4-Carboxymethylenebut-2-en-4-olide + H2O <=> 2-Maleylacetate (R03893, EC 3.1.1.45). Catalysed by carboxymethylenebutenolidase: HKT17_04055, HKT17_10950.
3-Sulfocatechol <=> 2-Hydroxymuconate. 3-Sulfocatechol + Oxygen + H2O <=> 2-Hydroxymuconate + Sulfite (R07795, EC 1.13.11.2). Catalysed by catechol 2,3-dioxygenase: HKT17_03870.
Ethanol <=> Acetaldehyde. Ethanol + 2 Ferricytochrome c <=> 2 Ferrocytochrome c + Acetaldehyde + 2 H+ (R05198, EC 1.1.2.8). Catalysed by alcohol dehydrogenase (cytochrome c): HKT17_04220, HKT17_04265.
2-Chloroethanol <=> Chloroacetaldehyde. 2-Chloroethanol + 2 Ferricytochrome c <=> Chloroacetaldehyde + 2 Ferrocytochrome c + 2 H+ (R05285, EC 1.1.2.8). Catalysed by alcohol dehydrogenase (cytochrome c): HKT17_04220, HKT17_04265.
Chloroacetic acid <=> Glycolate. Chloroacetic acid + H2O <=> Glycolate + Hydrochloric acid (R05287, EC 3.8.1.2). Catalysed by 2-haloacid dehalogenase: HKT17_05135, HKT17_15035.
trans-3-Chloro-2-propene-1-ol <=> trans-3-Chloroallyl aldehyde. trans-3-Chloro-2-propene-1-ol + NAD+ <=> trans-3-Chloroallyl aldehyde + NADH + H+ (R05233, EC 1.1.1.1). Catalysed by S-(hydroxymethyl)glutathione dehydrogenase / alcohol dehydrogenase: HKT17_11210.
cis-3-Chloro-2-propene-1-ol <=> cis-3-Chloroallyl aldehyde. cis-3-Chloro-2-propene-1-ol + NAD+ <=> cis-3-Chloroallyl aldehyde + NADH + H+ (R05234, EC 1.1.1.1). Catalysed by S-(hydroxymethyl)glutathione dehydrogenase / alcohol dehydrogenase: HKT17_11210.
3-Vinylcatechol <=> 2-Hydroxy-6-oxoocta-2,4,7-trienoate. 3-Vinylcatechol + Oxygen <=> 2-Hydroxy-6-oxoocta-2,4,7-trienoate (R05404, EC 1.13.11.2). Catalysed by catechol 2,3-dioxygenase: HKT17_03870.
2-Hydroxy-6-oxoocta-2,4,7-trienoate <=> 2-Hydroxy-2,4-pentadienoate + Acrylic acid. 2-Hydroxy-6-oxoocta-2,4,7-trienoate + H2O <=> 2-Hydroxy-2,4-pentadienoate + Acrylic acid (R05362, EC 3.7.1.9). Catalysed by 2-hydroxymuconate-semialdehyde hydrolase: HKT17_03815.
Benzoylacetyl-CoA <=> Benzoyl-CoA. Benzoylacetyl-CoA + CoA <=> Benzoyl-CoA + Acetyl-CoA (R05506, EC 2.3.1.16). Catalysed by acetyl-CoA acyltransferase: HKT17_02280.
Phenylpropanoate <=> cis-3-(Carboxy-ethyl)-3,5-cyclo-hexadiene-1,2-diol. Phenylpropanoate + Oxygen + NADH + H+ <=> cis-3-(Carboxy-ethyl)-3,5-cyclo-hexadiene-1,2-diol + NAD+ (R06782, EC 1.14.12.19). Catalysed by 3-phenylpropionate/trans-cinnamate dioxygenase ferredoxin reductase component: HKT17_08595.
4-Chlorocatechol <=> 5-Chloro-2-hydroxymuconic semialdehyde. 4-Chlorocatechol + Oxygen <=> 5-Chloro-2-hydroxymuconic semialdehyde (R05406, EC 1.13.11.2). Catalysed by catechol 2,3-dioxygenase: HKT17_03870.
cis-2-Chloro-4-carboxymethylenebut-2-en-1,4-olide <=> 2-Chloromaleylacetate. cis-2-Chloro-4-carboxymethylenebut-2-en-1,4-olide + H2O <=> 2-Chloromaleylacetate (R05511, EC 3.1.1.45). Catalysed by carboxymethylenebutenolidase: HKT17_04055, HKT17_10950.
trans-4-Carboxymethylenebut-2-en-4-olide <=> 2-Maleylacetate. trans-4-Carboxymethylenebut-2-en-4-olide + H2O <=> 2-Maleylacetate (R06838, EC 3.1.1.45). Catalysed by carboxymethylenebutenolidase: HKT17_04055, HKT17_10950.
2,5-Dichloro-carboxymethylenebut-2-en-4-olide <=> 2,5-Dichloro-4-oxohex-2-enedioate. 2,5-Dichloro-carboxymethylenebut-2-en-4-olide + H2O <=> 2,5-Dichloro-4-oxohex-2-enedioate (R06835, EC 3.1.1.45). Catalysed by carboxymethylenebutenolidase: HKT17_04055, HKT17_10950.
1-Hydroxymethylnaphthalene <=> 1-Naphthaldehyde. 1-Hydroxymethylnaphthalene + NAD+ <=> 1-Naphthaldehyde + NADH + H+ (R06917, EC 1.1.1.1). Catalysed by S-(hydroxymethyl)glutathione dehydrogenase / alcohol dehydrogenase: HKT17_11210.
(2-Naphthyl)methanol <=> 2-Naphthaldehyde. (2-Naphthyl)methanol + NAD+ <=> 2-Naphthaldehyde + NADH + H+ (R06927, EC 1.1.1.1). Catalysed by S-(hydroxymethyl)glutathione dehydrogenase / alcohol dehydrogenase: HKT17_11210.
2-Phenylacetamide <=> Phenylacetic acid. 2-Phenylacetamide + H2O <=> Phenylacetic acid + Ammonia (R02540, EC 3.5.1.4). Catalysed by amidase: HKT17_07055, HKT17_09245.
Phenylacetonitrile <=> Phenylacetic acid. Phenylacetonitrile + 2 H2O <=> Phenylacetic acid + Ammonia (R07855, EC 3.5.5.1). Catalysed by nitrilase: HKT17_03770.
Thiobenzamide <=> Thiobenzamide S-oxide. Thiobenzamide + Oxygen + NADPH + H+ <=> Thiobenzamide S-oxide + NADP+ + H2O (R07836, EC 1.14.13.-). Catalysed by monooxygenase: HKT17_12670, HKT17_14605.
Thiobenzamide S-oxide <=> Thiobenzamide S,S-dioxide. Thiobenzamide S-oxide + NADPH + H+ + Oxygen <=> Thiobenzamide S,S-dioxide + NADP+ + H2O (R07837, EC 1.14.13.-). Catalysed by monooxygenase: HKT17_12670, HKT17_14605.
Benzonitrile <=> Benzoate. Benzonitrile + 2 H2O <=> Benzoate + Ammonia (R05591, EC 3.5.5.1). Catalysed by nitrilase: HKT17_03770.
Benzamide <=> Benzoate. Benzamide + H2O <=> Benzoate + Ammonia (R05590, EC 3.5.1.4). Catalysed by amidase: HKT17_07055, HKT17_09245.
Trinitrotoluene <=> 4-Hydroxylamino-2,6-dinitrotoluene. Trinitrotoluene + 2 NADPH + 2 H+ <=> 4-Hydroxylamino-2,6-dinitrotoluene + 2 NADP+ + H2O (R08014, EC 1.-.-.-). Catalysed by N-ethylmaleimide reductase: HKT17_11190.
Trinitrotoluene <=> 4-Hydroxylamino-2,6-dinitrotoluene. Trinitrotoluene + 2 NADH + 2 H+ <=> 4-Hydroxylamino-2,6-dinitrotoluene + 2 NAD+ + H2O (R08017, EC 1.-.-.-). Catalysed by N-ethylmaleimide reductase: HKT17_11190.
Trinitrotoluene <=> 2-Hydroxylamino-4,6-dinitrotoluene. Trinitrotoluene + 2 NADH + 2 H+ <=> 2-Hydroxylamino-4,6-dinitrotoluene + 2 NAD+ + H2O (R08042, EC 1.-.-.-). Catalysed by N-ethylmaleimide reductase: HKT17_11190.
Nerol <=> cis-Citral. Nerol + NADP+ <=> cis-Citral + NADPH + H+ (R08083, EC 1.1.1.183). Catalysed by alcohol/geraniol dehydrogenase (NADP+): HKT17_09890.
Links (R)-(+)-Citronellal and Citronellate. (R)-(+)-Citronellal + NAD+ + H2O <=> Citronellate + NADH + H+ (R08087, EC 1.2.1.-). Catalysed by citronellol/citronellal dehydrogenase: HKT17_00925; citronellol/citronellal dehydrogenase: HKT17_05430.
Citronellyl-CoA <=> Geranoyl-CoA. Citronellyl-CoA + Acceptor <=> Geranoyl-CoA + Reduced acceptor (R08089, EC 1.3.99.-). Catalysed by citronellyl-CoA dehydrogenase: HKT17_00915.
Links (S)-(-)-Citronellal and Citronellate. (S)-(-)-Citronellal + NAD+ + H2O <=> Citronellate + NADH + H+ (R08096, EC 1.2.1.-). Catalysed by citronellol/citronellal dehydrogenase: HKT17_00925; citronellol/citronellal dehydrogenase: HKT17_05430.
5-Fluoromuconolactone <=> 2-Maleylacetate. 5-Fluoromuconolactone + H2O <=> 2-Maleylacetate + Hydrofluoric acid (R08120, EC 3.1.1.45). Catalysed by carboxymethylenebutenolidase: HKT17_04055, HKT17_10950.
4-Fluoromuconolactone <=> 2-Maleylacetate. 4-Fluoromuconolactone + H2O <=> 2-Maleylacetate + Hydrofluoric acid (R08121, EC 3.1.1.45). Catalysed by carboxymethylenebutenolidase: HKT17_04055, HKT17_10950.
2,3,5-Trichlorodienelactone <=> 2,3,5-Trichloromaleylacetate. 2,3,5-Trichlorodienelactone + H2O <=> 2,3,5-Trichloromaleylacetate (R09136, EC 3.1.1.45). Catalysed by carboxymethylenebutenolidase: HKT17_04055, HKT17_10950.
3-Chloro-2-methyldienelactone <=> 3-Chloro-2-methylmaleylacetate. 3-Chloro-2-methyldienelactone + H2O <=> 3-Chloro-2-methylmaleylacetate (R09220, EC 3.1.1.45). Catalysed by carboxymethylenebutenolidase: HKT17_04055, HKT17_10950.
2-Chloro-5-methyl-cis-dienelactone <=> 2-Chloro-5-methylmaleylacetate. 2-Chloro-5-methyl-cis-dienelactone + H2O <=> 2-Chloro-5-methylmaleylacetate (R09222, EC 3.1.1.45). Catalysed by carboxymethylenebutenolidase: HKT17_04055, HKT17_10950.
3-Hydroxyaminophenol <=> Aminohydroquinone (R06988, EC 5.4.4.3). Catalysed by 3-(hydroxyamino)phenol mutase: glnA (HKT17_06320).
3-Hydroxyaminophenol <=> 4-Aminocatechol (R09284, EC 5.4.4.3). Catalysed by 3-(hydroxyamino)phenol mutase: glnA.
Links beta-Citronellol and (R)-(+)-Citronellal. beta-Citronellol + NAD+ <=> (R)-(+)-Citronellal + NADH + H+ (R10125, EC 1.1.1.-). Catalysed by citronellol/citronellal dehydrogenase: HKT17_00925; citronellol/citronellal dehydrogenase: HKT17_05430.
Links (-)-Citronellol and (S)-(-)-Citronellal. (-)-Citronellol + NAD+ <=> (S)-(-)-Citronellal + NADH + H+ (R10126, EC 1.1.1.-). Catalysed by citronellol/citronellal dehydrogenase: HKT17_00925; citronellol/citronellal dehydrogenase: HKT17_05430.
Oxamate <=> Ammonia + Oxalate. Oxamate + H2O <=> Oxalate + Ammonia (R11617, EC 3.5.1.126). Catalysed by oxamate amidohydrolase: HKT17_10415.
3,24-Dioxocholest-4-en-26-oyl-CoA <=> 3-Oxochol-4-en-24-oyl-CoA. 3,24-Dioxocholest-4-en-26-oyl-CoA + CoA <=> 3-Oxochol-4-en-24-oyl-CoA + Propanoyl-CoA (R13467, EC 2.3.1.16). Catalysed by acetyl-CoA acyltransferase: HKT17_02280.
3,22-Dioxochol-4-en-24-oyl-CoA <=> 3-Oxopregnene-20-carboxyl-CoA. 3,22-Dioxochol-4-en-24-oyl-CoA + CoA <=> 3-Oxopregnene-20-carboxyl-CoA + Acetyl-CoA (R13471, EC 2.3.1.16). Catalysed by acetyl-CoA acyltransferase: HKT17_02280.
3-[(3aS,4S,5R,7aS)-5-Hydroxy-7a-methyl-1-oxooctahydro-1H-inden-4-yl]-3-oxopropanoyl-CoA <=> (3aS,4S,5R,7aS)-5-Hydroxy-7a-methyl-1-oxooctahydro-1H-indene-4-carboxyl-CoA + Acetyl-CoA. 3-[(3aS,4S,5R,7aS)-5-Hydroxy-7a-methyl-1-oxooctahydro-1H-inden-4-yl]-3-oxopropanoyl-CoA + CoA <=> (3aS,4S,5R,7aS)-5-Hydroxy-7a-methyl-1-oxooctahydro-1H-indene-4-carboxyl-CoA + Acetyl-CoA (R13479, EC 2.3.1.16). Catalysed by acetyl-CoA acyltransferase: HKT17_02280.
9-Carboxy-6-methyl-3,7-dioxononanoyl-CoA <=> 7-Carboxy-4-methyl-5-oxoheptanoyl-CoA. 9-Carboxy-6-methyl-3,7-dioxononanoyl-CoA + CoA <=> 7-Carboxy-4-methyl-5-oxoheptanoyl-CoA + Acetyl-CoA (R13483, EC 2.3.1.16). Catalysed by acetyl-CoA acyltransferase: HKT17_02280.

Other genes on the map
HKT17_13335: CoA transferase [K01796; EC 5.1.99.4]
fdx (HKT17_05300): ISC system 2Fe-2S type ferredoxin [K04755]
HKT17_08610: 2Fe-2S iron-sulfur cluster binding domain-containing protein [K04755]

Modules complete in this genome
Ectoine biosynthesis, aspartate => ectoine (M00033)
Pentose phosphate pathway, non-oxidative phase, fructose-6P => ribose-5P (M00007)
Benzene degradation, benzene => catechol (M00548)
Assimilatory nitrate reduction, nitrate => ammonia (M00531)
Sulfur oxidation, SOX system, thiosulfate => sulfate (M00595)
Catechol meta-cleavage, catechol => acetyl-CoA / 4-methylcatechol => propanoyl-CoA (M00569)
CAM (Crassulacean acid metabolism), dark (M00168)
Sulfide oxidation, sulfide => sulfur (M00985)
Methylcitrate cycle (M00982)
